methylerythritol phosphate pathway I in an organism or community that the file does not name
Subsystem of SRR22360839_bin.14 (ParkinsonLab/Chicken_microbiome), a genome-scale metabolic model of an organism or community that the file does not name. It holds 8 reactions and 4 genes.

- ATP + 4--cytidine5-diphospho-2-C-methyl-D-erythritol -> H+ + ADP + 2-phospho-4--cytidine5-diphospho-2-C-methyl-D-erythritol in the cytosol. ATP:4-(Cytidine 5'-diphospho)-2-C-methyl-D-erythritol 2-phosphotransferase (EC 2.7.1.148), encoded by k141_67908_829_1581.
- NADP + 2-C-methyl-D-erythritol4-phosphate <-> H+ + NADPH + 1-deoxy-D-xylulose5-phosphate in the cytosol. 1-Deoxy-D-xylulose-5-phosphate isomeroreductase (EC 1.1.1.267), encoded by k141_92026_13_993.
- H+ + NADH + 2-C-methyl-D-erythritol2-4-cyclodiphosphate -> H2O + NAD + 1-Hydroxy-2-methyl-2-butenyl 4-diphosphate in the cytosol. 2C-methyl-D-erythritol 2,4 cyclodiphosphate dehydratase (EC 1.17.7.3), encoded by k141_130502_1172_2182.
- H+ + NADPH + 1-Hydroxy-2-methyl-2-butenyl 4-diphosphate -> H2O + NADP + Isopentenyldiphosphate in the cytosol. isopentenyl-diphosphate:NAD(P)+ oxidoreductase (EC 1.17.7.4, 1.17.1.2), encoded by k141_3195_1313_489.
- H+ + NADPH + 1-Hydroxy-2-methyl-2-butenyl 4-diphosphate -> H2O + NADP + DMAPP in the cytosol. dimethyallyl diphosphate:NADP+ oxidoreductase (EC 1.17.7.4, 1.17.1.2), encoded by k141_3195_1313_489.
- H2O + NAD + DMAPP -> H+ + NADH + 1-Hydroxy-2-methyl-2-butenyl 4-diphosphate in the cytosol. 1-hydroxy-2-methyl-2-(E)-butenyl 4-diphosphate reductase (dmpp) (EC 1.17.7.4, 1.17.1.2), encoded by k141_3195_1313_489.
- H+ + NADH + 1-Hydroxy-2-methyl-2-butenyl 4-diphosphate -> H2O + NAD + Isopentenyldiphosphate in the cytosol. isopentenyl-diphosphate:NAD+ oxidoreductase (EC 1.17.7.4, 1.17.1.2), encoded by k141_3195_1313_489.
- 2 H+ + 2-C-methyl-D-erythritol2-4-cyclodiphosphate + 2 Reducedferredoxin -> H2O + 1-Hydroxy-2-methyl-2-butenyl 4-diphosphate + 2 Oxidizedferredoxin in the cytosol. (E)-4-hydroxy-3-methylbut-2-enyl-diphosphate synthase (EC 1.17.7.3), encoded by k141_130502_1172_2182.

Genes: k141_67908_829_1581, k141_92026_13_993, k141_3195_1313_489, k141_130502_1172_2182